A KEGG organism pathway
Organism: Labrenzia sp. CP4 (Prokaryotes > Bacteria > Alphaproteobacteria > Labrenzia)
Genes are placed on KEGG's reference pathway by orthology. The organism may not use every step.
Only part of this genome's gene assignments is listed here.

Reaction sequence 1 (genes listed for only part of it)
(1) UDP-N-acetyl-alpha-D-glucosamine => UDP-3-O-(3-hydroxytetradecanoyl)-N-acetylglucosamine. (3R)-3-Hydroxytetradecanoyl-[acyl-carrier protein] + UDP-N-acetyl-alpha-D-glucosamine <=> Acyl-carrier protein + UDP-3-O-(3-hydroxytetradecanoyl)-N-acetylglucosamine (R04567, EC 2.3.1.129). Catalysed by UDP-N-acetylglucosamine acyltransferase: ACP90_13885.
(2) UDP-3-O-(3-hydroxytetradecanoyl)-N-acetylglucosamine => UDP-3-O-(3-hydroxytetradecanoyl)-D-glucosamine. UDP-3-O-(3-hydroxytetradecanoyl)-N-acetylglucosamine + H2O <=> UDP-3-O-(3-hydroxytetradecanoyl)-D-glucosamine + Acetate (R04587, EC 3.5.1.108). Catalysed by UDP-3-O-[3-hydroxymyristoyl] N-acetylglucosamine deacetylase: ACP90_09325.
(3) UDP-3-O-(3-hydroxytetradecanoyl)-D-glucosamine => UDP-2,3-bis(3-hydroxytetradecanoyl)glucosamine. UDP-3-O-(3-hydroxytetradecanoyl)-D-glucosamine + (3R)-3-Hydroxytetradecanoyl-[acyl-carrier protein] <=> UDP-2,3-bis(3-hydroxytetradecanoyl)glucosamine + Acyl-carrier protein (R04550, EC 2.3.1.191). Catalysed by UDP-3-O-[3-hydroxymyristoyl] glucosamine N-acyltransferase: ACP90_13875.
(4) UDP-2,3-bis(3-hydroxytetradecanoyl)glucosamine => Lipid X. UDP-2,3-bis(3-hydroxytetradecanoyl)glucosamine + H2O <=> UMP + Lipid X (R04549, EC 3.6.1.54). Catalysed by UDP-2,3-diacylglucosamine hydrolase: ACP90_13890.
(5) UDP-2,3-bis(3-hydroxytetradecanoyl)glucosamine + Lipid X => Lipid A disaccharide. UDP-2,3-bis(3-hydroxytetradecanoyl)glucosamine + Lipid X <=> UDP + Lipid A disaccharide (R04606, EC 2.4.1.182). Catalysed by lipid-A-disaccharide synthase: ACP90_13895.
(6) Lipid A disaccharide => 2,3,2'3'-Tetrakis(3-hydroxytetradecanoyl)-D-glucosaminyl-1,6-beta-D-glucosamine 1,4'-bisphosphate. ATP + Lipid A disaccharide <=> ADP + 2,3,2'3'-Tetrakis(3-hydroxytetradecanoyl)-D-glucosaminyl-1,6-beta-D-glucosamine 1,4'-bisphosphate (R04657, EC 2.7.1.130). Catalysed by tetraacyldisaccharide 4'-kinase: ACP90_23020.
(7) 2,3,2'3'-Tetrakis(3-hydroxytetradecanoyl)-D-glucosaminyl-1,6-beta-D-glucosamine 1,4'-bisphosphate => 3-Deoxy-D-manno-octulosonyl-lipid IV(A). 2,3,2'3'-Tetrakis(3-hydroxytetradecanoyl)-D-glucosaminyl-1,6-beta-D-glucosamine 1,4'-bisphosphate + CMP-3-deoxy-D-manno-octulosonate <=> 3-Deoxy-D-manno-octulosonyl-lipid IV(A) + CMP (R04658, EC 2.4.99.12). Catalysed by 3-deoxy-D-manno-octulosonic-acid transferase: ACP90_23025.
(8) 3-Deoxy-D-manno-octulosonyl-lipid IV(A) => KDO2-lipid IVA. 3-Deoxy-D-manno-octulosonyl-lipid IV(A) + CMP-3-deoxy-D-manno-octulosonate <=> KDO2-lipid IVA + CMP (R05074, EC 2.4.99.13). Catalysed by 3-deoxy-D-manno-octulosonic-acid transferase: ACP90_23025.
(9) KDO2-lipid IVA => Lauroyl-KDO2-lipid IV(A). Dodecanoyl-[acyl-carrier protein] + KDO2-lipid IVA <=> Lauroyl-KDO2-lipid IV(A) + Acyl-carrier protein (R05146, EC 2.3.1.241). Catalysed by Kdo2-lipid IVA lauroyltransferase/acyltransferase: ACP90_14740, ACP90_15945.
(10) Lauroyl-KDO2-lipid IV(A) => KDO2-lipid A. Reaction R05075.

Further reactions
Octadecanoyl-[acyl-carrier protein] + H. pylori KDO2-lipid IVA <=> Stearoyl-KDO2-lipid IVA + Acyl-carrier protein (R12193, EC 2.3.1.-). Catalysed by Kdo2-lipid IVA lauroyltransferase/acyltransferase: ACP90_14740, ACP90_15945.
3-Deoxy-D-manno-octulosonyl-lipid IV(A) + CMP-3-deoxy-D-manno-octulosonate <=> Di[3-deoxy-D-manno-octulosonyl]-lipid IV(A) + CMP (R06285, EC 2.4.99.13). Catalysed by 3-deoxy-D-manno-octulosonic-acid transferase: ACP90_23025.

This pathway is Lipopolysaccharide biosynthesis - Labrenzia sp. CP4.
KEGG pathway lap00540
Class: Metabolism > Glycan biosynthesis and metabolism
